A KEGG organism pathway
Organism: Bdellovibrio sp. ZAP7 (Prokaryotes > Bacteria > Bdellovibrionota > Bdellovibrio)
The steps and any description are KEGG's general ones. This genome's genes are matched to them by orthology.

Reaction sequence 1
1. L-Glutamate => L-Glutamyl 5-phosphate. ATP + L-Glutamate <=> ADP + L-Glutamyl 5-phosphate (R00239, EC 2.7.2.11). Catalysed by glutamate 5-kinase: proB (DOM22_12050).
2. L-Glutamyl 5-phosphate => L-Glutamate 5-semialdehyde. L-Glutamate 5-semialdehyde + Orthophosphate + NADP+ <=> L-Glutamyl 5-phosphate + NADPH + H+ (R03313, EC 1.2.1.41). Catalysed by glutamate-5-semialdehyde dehydrogenase: DOM22_12055.
3. L-Glutamate 5-semialdehyde <=> (S)-1-Pyrroline-5-carboxylate. L-Glutamate 5-semialdehyde <=> (S)-1-Pyrroline-5-carboxylate + H2O (R03314). Non-enzymatic.
4. (S)-1-Pyrroline-5-carboxylate <=> L-Proline. L-Proline + NADP+ <=> (S)-1-Pyrroline-5-carboxylate + NADPH + H+ (R01251, EC 1.5.1.2). Catalysed by pyrroline-5-carboxylate reductase: DOM22_02080.

Reaction sequence 2
1. L-Proline => (S)-1-Pyrroline-5-carboxylate. L-Proline + Quinone <=> (S)-1-Pyrroline-5-carboxylate + Hydroquinone (R01253, EC 1.5.5.2). Catalysed by RHH-type transcriptional regulator, proline utilization regulon repressor / proline dehydrogenase / delta 1-pyrroline-5-carboxylate dehydrogenase: pruA (DOM22_14090).
2. (S)-1-Pyrroline-5-carboxylate <=> L-Glutamate 5-semialdehyde. L-Glutamate 5-semialdehyde <=> (S)-1-Pyrroline-5-carboxylate + H2O (R03314). Non-enzymatic.
3. L-Glutamate 5-semialdehyde => L-Glutamate. L-Glutamate 5-semialdehyde + NADP+ + H2O <=> L-Glutamate + NADPH + H+ (R13148, EC 1.2.1.88). Catalysed by RHH-type transcriptional regulator, proline utilization regulon repressor / proline dehydrogenase / delta 1-pyrroline-5-carboxylate dehydrogenase: pruA.

Reaction sequence 3 (genes listed for only part of it)
1. L-Arginine => Agmatine. L-Arginine <=> Agmatine + CO2 (R00566, EC 4.1.1.19). Catalysed by arginine decarboxylase: DOM22_01735.
2. Agmatine => Putrescine. Agmatine + H2O <=> Putrescine + Urea (R01157, EC 3.5.3.11). Catalysed by agmatinase: DOM22_01705.
3. New starting compound: S-Adenosyl-L-methionine => S-Adenosylmethioninamine. Reaction R00178. No gene is listed for this step.
4. S-Adenosylmethioninamine + Putrescine => Spermidine. S-Adenosylmethioninamine + Putrescine <=> 5'-Methylthioadenosine + Spermidine (R01920, EC 2.5.1.16). Catalysed by spermidine synthase: DOM22_00425, DOM22_08920, DOM22_18430.

Further reactions
L-Arginine => N2-Succinyl-L-arginine. Succinyl-CoA + L-Arginine <=> CoA + N2-Succinyl-L-arginine (R00832, EC 2.3.1.109). Catalysed by arginine N-succinyltransferase: DOM22_00705.
N-Succinyl-L-glutamate 5-semialdehyde => N-Succinyl-L-glutamate. N-Succinyl-L-glutamate 5-semialdehyde + NAD+ + H2O <=> N-Succinyl-L-glutamate + NADH + H+ (R05049, EC 1.2.1.71). Catalysed by succinylglutamic semialdehyde dehydrogenase: DOM22_00710.
N4-Acetylaminobutanal => 4-Acetamidobutanoate. N4-Acetylaminobutanal + NAD+ + H2O <=> 4-Acetamidobutanoate + NADH + H+ (R05050, EC 1.2.1.3). Catalysed by aldehyde dehydrogenase (NAD+): DOM22_12170.
(S)-1-Pyrroline-5-carboxylate <=> L-Proline. L-Proline + NAD+ <=> (S)-1-Pyrroline-5-carboxylate + NADH + H+ (R01248, EC 1.5.1.2). Catalysed by pyrroline-5-carboxylate reductase: DOM22_02080.
4-Aminobutyraldehyde => 4-Aminobutanoate. 4-Aminobutyraldehyde + NADP+ + H2O <=> 4-Aminobutanoate + NADPH + H+ (R01986, EC 1.2.1.3). Catalysed by aldehyde dehydrogenase (NAD+): DOM22_12170.
4-Aminobutyraldehyde => 4-Aminobutanoate. 4-Aminobutyraldehyde + NAD+ + H2O <=> 4-Aminobutanoate + NADH + H+ (R02549, EC 1.2.1.3). Catalysed by aldehyde dehydrogenase (NAD+): DOM22_12170.
N-Methylhydantoin <=> N-Carbamoylsarcosine. ATP + N-Methylhydantoin + 2 H2O <=> ADP + Orthophosphate + N-Carbamoylsarcosine (R03187, EC 3.5.2.14). Catalysed by N-methylhydantoinase A: DOM22_15010; N-methylhydantoinase B: DOM22_15015.
L-Glutamate 5-semialdehyde => L-Glutamate. L-Glutamate 5-semialdehyde + NAD+ + H2O <=> L-Glutamate + NADH + H+ (R00245, EC 1.2.1.88). Catalysed by RHH-type transcriptional regulator, proline utilization regulon repressor / proline dehydrogenase / delta 1-pyrroline-5-carboxylate dehydrogenase: pruA.
(S)-1-Pyrroline-5-carboxylate => L-Glutamate. (S)-1-Pyrroline-5-carboxylate + NAD+ + 2 H2O <=> L-Glutamate + NADH + H+ (R00707, EC 1.2.1.88). Catalysed by RHH-type transcriptional regulator, proline utilization regulon repressor / proline dehydrogenase / delta 1-pyrroline-5-carboxylate dehydrogenase: pruA.
L-1-Pyrroline-3-hydroxy-5-carboxylate => Hydroxyproline. Hydroxyproline + NAD+ <=> L-1-Pyrroline-3-hydroxy-5-carboxylate + NADH + H+ (R03291, EC 1.5.1.2). Catalysed by pyrroline-5-carboxylate reductase: DOM22_02080.
L-1-Pyrroline-3-hydroxy-5-carboxylate => Hydroxyproline. Hydroxyproline + NADP+ <=> L-1-Pyrroline-3-hydroxy-5-carboxylate + NADPH + H+ (R03293, EC 1.5.1.2). Catalysed by pyrroline-5-carboxylate reductase: DOM22_02080.
L-4-Hydroxyglutamate semialdehyde => L-erythro-4-Hydroxyglutamate. L-erythro-4-Hydroxyglutamate + NADH + H+ <=> L-4-Hydroxyglutamate semialdehyde + NAD+ + H2O (R05051, EC 1.2.1.88). Catalysed by RHH-type transcriptional regulator, proline utilization regulon repressor / proline dehydrogenase / delta 1-pyrroline-5-carboxylate dehydrogenase: pruA.
L-erythro-4-Hydroxyglutamate => (4R)-4-Hydroxy-2-oxoglutarate. L-erythro-4-Hydroxyglutamate + 2-Oxoglutarate <=> (4R)-4-Hydroxy-2-oxoglutarate + L-Glutamate (R05052, EC 2.6.1.1). Catalysed by aspartate aminotransferase: DOM22_02740.
L-1-Pyrroline-3-hydroxy-5-carboxylate => L-erythro-4-Hydroxyglutamate. L-1-Pyrroline-3-hydroxy-5-carboxylate + NAD+ + 2 H2O <=> L-erythro-4-Hydroxyglutamate + NADH + H+ (R04444, EC 1.2.1.88). Catalysed by RHH-type transcriptional regulator, proline utilization regulon repressor / proline dehydrogenase / delta 1-pyrroline-5-carboxylate dehydrogenase: pruA.
L-1-Pyrroline-3-hydroxy-5-carboxylate => L-erythro-4-Hydroxyglutamate. L-1-Pyrroline-3-hydroxy-5-carboxylate + NADP+ + 2 H2O <=> L-erythro-4-Hydroxyglutamate + NADPH + H+ (R04445, EC 1.2.1.88). Catalysed by RHH-type transcriptional regulator, proline utilization regulon repressor / proline dehydrogenase / delta 1-pyrroline-5-carboxylate dehydrogenase: pruA.
Peptide => L-Proline. Peptide + H2O <=> L-Proline + Peptide (R00135, EC 3.4.11.5). Catalysed by proline iminopeptidase: pip (DOM22_17950).

Name of this pathway: Arginine and proline metabolism - Bdellovibrio sp. ZAP7
KEGG pathway bdz00330
Class: Metabolism > Amino acid metabolism

Modules complete in this genome
Proline biosynthesis, glutamate => proline (M00015)
Proline degradation, proline => glutamate (M00970)
